Transport, Outer Membrane Porin in Escherichia coli str. K-12 substr. MG1655 (part 2 of 2)
Subsystem of m9-EX_rib__D_e:8.33-EX_cytd_e:15.0Context_Model (extrevaro/e-merlin), a genome-scale metabolic model of Escherichia coli str. K-12 substr. MG1655. It holds 270 reactions and 7 genes.
The model file names no subsystems; reactions are grouped by the subsystem or pathway that their identifiers have in BiGG, VMH, KEGG or MetaCyc, so a group may be only a fragment of its pathway.

134. Glycerol-3-phosphate transport via diffusion (extracellular to periplasm)
   Glycerol 3-phosphate [extracellular space] <=> Glycerol 3-phosphate [periplasm]
   Genes: phoE or ompF or ompN or ompC

135. D-glycerate transport via diffusion (extracellular to periplasm)
   (R)-Glycerate [extracellular space] <=> (R)-Glycerate [periplasm]
   Genes: phoE or ompF or ompN or ompC

136. GTP transport via diffusion (extracellular to periplasm)
   GTP C10H12N5O14P3 [extracellular space] <=> GTP C10H12N5O14P3 [periplasm]
   Genes: phoE or ompF or ompN or ompC

137. Hydrogen peroxide transport via diffusion (external)
   Hydrogen peroxide [extracellular space] <=> Hydrogen peroxide [periplasm]
   Genes: phoE or ompF or ompN or ompC

138. H2O transport via diffusion (extracellular to periplasm)
   H2O [extracellular space] <=> H2O [periplasm]
   Genes: phoE or ompF or ompA or ompG or ompN or ompC or ompL (can also be spontaneous)

139. Glycolate transport via diffusion (extracellular to periplasm)
   Glycolate C2H3O3 [extracellular space] <=> Glycolate C2H3O3 [periplasm]
   Genes: phoE or ompF or ompN or ompC

140. Glycerol transport via diffusion (extracellular to periplasm)
   Glycerol [extracellular space] <=> Glycerol [periplasm]
   Genes: phoE or ompF or ompN or ompC

141. H2s transport via diffusion (extracellular to periplasm)
   Hydrogen sulfide [extracellular space] <=> Hydrogen sulfide [periplasm]
   Genes: phoE or ompF or ompN or ompC

142. Hydrogen transport via diffusion (extracellular to periplasm)
   Hydrogen [extracellular space] <=> Hydrogen [periplasm]
   Genes: phoE or ompF or ompN or ompC

143. 3-hydroxycinnamic acid transport via diffusion (extracellular to periplasm)
   3-hydroxycinnamic acid [extracellular space] <=> 3-hydroxycinnamic acid [periplasm]
   Genes: phoE or ompF or ompN or ompC

144. Glycine transport via diffusion (extracellular to periplasm)
   Glycine [extracellular space] <=> Glycine [periplasm]
   Genes: phoE or ompF or ompN or ompC

145. GMP transport via diffusion (extracellular to periplasm)
   GMP C10H12N5O8P [extracellular space] <=> GMP C10H12N5O8P [periplasm]
   Genes: phoE or ompF or ompN or ompC

146. Mercury (Hg+2) transport via diffusion (extracellular to periplasm)
   Mercury charged 2 Hg [extracellular space] <=> Mercury charged 2 Hg [periplasm]
   Genes: phoE or ompF or ompN or ompC

147. L-histidine transport via diffusion (extracellular to periplasm)
   L-Histidine [extracellular space] <=> L-Histidine [periplasm]
   Genes: phoE or ompF or ompN or ompC

148. L-homoserine transport via diffusion (extracellular to periplasm)
   L-Homoserine [extracellular space] <=> L-Homoserine [periplasm]
   Genes: phoE or ompF or ompN or ompC

149. Guanosine transport via diffusion (extracellular to periplasm)
   Guanosine [extracellular space] <=> Guanosine [periplasm]
   Genes: phoE or ompF or ompN or ompC

150. Glutathione (ox) transport via diffusion (extracellular to periplasm)
   Oxidized glutathione [extracellular space] <=> Oxidized glutathione [periplasm]
   Genes: phoE or ompF or ompN or ompC

151. 3-(3-hydroxyphenyl)propionate transport via diffusion (extracellular to periplasm)
   3-(3-hydroxy-phenyl)propionate [extracellular space] <=> 3-(3-hydroxy-phenyl)propionate [periplasm]
   Genes: phoE or ompF or ompN or ompC

152. Glutathione transport via diffusion (extracellular to periplasm)
   Reduced glutathione [extracellular space] <=> Reduced glutathione [periplasm]
   Genes: phoE or ompF or ompN or ompC

153. Hexanoate transport via diffusion (extracellular to periplasm)
   Hexanoate (n-C6:0) [extracellular space] <=> Hexanoate (n-C6:0) [periplasm]
   Genes: phoE or ompF or ompN or ompC

154. Isethionate transport via diffusion (extracellular to periplasm)
   Isethionic acid [extracellular space] <=> Isethionic acid [periplasm]
   Genes: phoE or ompF or ompN or ompC

155. Hypoxanthine transport via diffusion (extracellular to periplasm)
   Hypoxanthine [extracellular space] <=> Hypoxanthine [periplasm]
   Genes: phoE or ompF or ompN or ompC

156. Proton transport via diffusion (extracellular to periplasm)
   H+ [extracellular space] <=> H+ [periplasm]
   Genes: phoE or ompF or ompN or ompC

157. Potassium transport via diffusion (extracellular to periplasm)
   Potassium [extracellular space] <=> Potassium [periplasm]
   Genes: phoE or ompF or ompN or ompC

158. L-lactate transport via diffusion (extracellular to periplasm)
   L-Lactate [extracellular space] <=> L-Lactate [periplasm]
   Genes: phoE or ompF or ompN or ompC

159. L-alanyl-D-glutamate transport via diffusion (extracellular to periplasm)
   L-alanine-D-glutamate [extracellular space] <=> L-alanine-D-glutamate [periplasm]
   Genes: phoE or ompF or ompN or ompC

160. L-idonate transport via diffusion (extracellular to periplasm)
   L-Idonate [extracellular space] <=> L-Idonate [periplasm]
   Genes: phoE or ompF or ompN or ompC

161. Lipoate transport via diffusion (extracellular to periplasm)
   Lipoate [extracellular space] <=> Lipoate [periplasm]
   Genes: phoE or ompF or ompN or ompC

162. L-alanyl-L-glutamate transport via diffusion (extracellular to periplasm)
   L-alanine-L-glutamate [extracellular space] <=> L-alanine-L-glutamate [periplasm]
   Genes: phoE or ompF or ompN or ompC

163. L-isoleucine transport via diffusion (extracellular to periplasm)
   L-Isoleucine [extracellular space] <=> L-Isoleucine [periplasm]
   Genes: phoE or ompF or ompN or ompC

164. IMP transport via diffusion (extracellular to periplasm)
   IMP C10H11N4O8P [extracellular space] <=> IMP C10H11N4O8P [periplasm]
   Genes: phoE or ompF or ompN or ompC

165. Indole transport via diffusion (extracellular to periplasm)
   Indole [extracellular space] <=> Indole [periplasm]
   Genes: phoE or ompF or ompN or ompC

166. Inositol transport via diffusion (extracellular to periplasm)
   Myo-Inositol [extracellular space] <=> Myo-Inositol [periplasm]
   Genes: phoE or ompF or ompN or ompC

167. Lactose transport via diffusion (extracellular to periplasm)
   Lactose C12H22O11 [extracellular space] <=> Lactose C12H22O11 [periplasm]
   Genes: phoE or ompF or ompN or ompC

168. L-leucine transport via diffusion (extracellular to periplasm)
   L-Leucine [extracellular space] <=> L-Leucine [periplasm]
   Genes: phoE or ompF or ompN or ompC

169. L-lysine transport via diffusion (extracellular to periplasm)
   L-Lysine [extracellular space] <=> L-Lysine [periplasm]
   Genes: phoE or ompF or ompN or ompC

170. L-Lyxose transport via diffusion (extracellular to periplasm)
   L-Lyxose [extracellular space] <=> L-Lyxose [periplasm]
   Genes: phoE or ompF or ompN or ompC

171. D-Malate transport via diffusion (extracellular to periplasm)
   D-Malate [extracellular space] <=> D-Malate [periplasm]
   Genes: phoE or ompF or ompN or ompC

172. Melibiose transport via diffusion (extracellular to periplasm)
   Melibiose C12H22O11 [extracellular space] <=> Melibiose C12H22O11 [periplasm]
   Genes: phoE or ompF or ompN or ompC

173. Methanol transport via diffusion (extracellular to periplasm)
   Methanol [extracellular space] <=> Methanol [periplasm]
   Genes: phoE or ompF or ompN or ompC

174. D-methionine transport via diffusion (extracellular to periplasm)
   D-Methionine [extracellular space] <=> D-Methionine [periplasm]
   Genes: phoE or ompF or ompN or ompC

175. L-methionine S-oxide diffusion (extracellular)
   L-Methionine Sulfoxide [extracellular space] <=> L-Methionine Sulfoxide [periplasm]
   Genes: phoE or ompF or ompN or ompC

176. Malate transport via diffusion (extracellular to periplasm)
   L-Malate [extracellular space] <=> L-Malate [periplasm]
   Genes: phoE or ompF or ompN or ompC

177. L-methionine R-oxide diffusion (extracellular)
   L-methionine-R-sulfoxide [extracellular space] <=> L-methionine-R-sulfoxide [periplasm]
   Genes: phoE or ompF or ompN or ompC

178. Mannose 6-phosphate transport via diffusion (extracellular to periplasm)
   D-Mannose 6-phosphate [extracellular space] <=> D-Mannose 6-phosphate [periplasm]
   Genes: phoE or ompF or ompN or ompC

179. 2-O-alpha-mannosyl-D-glycerate transport via diffusion (extracellular to periplasm)
   2(alpha-D-Mannosyl)-D-glycerate [extracellular space] <=> 2(alpha-D-Mannosyl)-D-glycerate [periplasm]
   Genes: phoE or ompF or ompN or ompC

180. L-methionine transport via diffusion (extracellular to periplasm)
   L-Methionine [extracellular space] <=> L-Methionine [periplasm]
   Genes: phoE or ompF or ompN or ompC

181. D-mannose transport via diffusion (extracellular to periplasm)
   D-Mannose [extracellular space] <=> D-Mannose [periplasm]
   Genes: phoE or ompF or ompN or ompC

182. Magnesium (Mg+2) transport via diffusion (extracellular to periplasm)
   Magnesium [extracellular space] <=> Magnesium [periplasm]
   Genes: phoE or ompF or ompN or ompC

183. Minocycline transport via diffusion (extracellular to periplasm)
   Minocycline [extracellular space] <=> Minocycline [periplasm]
   Genes: phoE or ompF or ompN or ompC

184. S-methyl-L-methionine transport via diffusion (extracellular to periplasm)
   S-Methyl-L-methionine [extracellular space] <=> S-Methyl-L-methionine [periplasm]
   Genes: phoE or ompF or ompN or ompC

185. Molybdate transport via diffusion (extracellular to periplasm)
   Molybdate [extracellular space] <=> Molybdate [periplasm]
   Genes: phoE or ompF or ompN or ompC

186. Mannitol transport via diffusion (extracellular to periplasm)
   D-Mannitol [extracellular space] <=> D-Mannitol [periplasm]
   Genes: phoE or ompF or ompN or ompC

187. Manganese (Mn+2) transport via diffusion (extracellular to periplasm)
   Manganese [extracellular space] <=> Manganese [periplasm]
   Genes: phoE or ompF or ompN or ompC

188. Ammonia transport via diffusion (extracellular to periplasm)
   Ammonium [extracellular space] <=> Ammonium [periplasm]
   Genes: phoE or ompF or ompN or ompC

189. Methanesulfonate transport via diffusion (extracellular to periplasm)
   Methanesulfonate [extracellular space] <=> Methanesulfonate [periplasm]
   Genes: phoE or ompF or ompN or ompC

190. Nitrious oxide transport via diffusion (extracellular to periplasm)
   Nitrous oxide [extracellular space] <=> Nitrous oxide [periplasm]
   Genes: phoE or ompF or ompN or ompC

191. Nickel transport via diffusion (extracellular to periplasm)
   Nickel [extracellular space] <=> Nickel [periplasm]
   Genes: phoE or ompF or ompN or ompC

192. Nicotinic acid transport via diffusion (extracellular to periplasm)
   Nicotinate [extracellular space] <=> Nicotinate [periplasm]
   Genes: phoE or ompF or ompN or ompC

193. NMN transport via diffusion (extracellular to periplasm)
   NMN C11H14N2O8P [extracellular space] <=> NMN C11H14N2O8P [periplasm]
   Genes: phoE or ompF or ompN or ompC

194. Nitrite transport via diffusion (extracellular to periplasm)
   Nitrite [extracellular space] <=> Nitrite [periplasm]
   Genes: phoE or ompF or ompN or ompC

195. Nitrate transport via diffusion (extracellular to periplasm)
   Nitrate [extracellular space] <=> Nitrate [periplasm]
   Genes: phoE or ompF or ompN or ompC

196. Sodium transport via diffusion (extracellular to periplasm)
   Sodium [extracellular space] <=> Sodium [periplasm]
   Genes: phoE or ompF or ompN or ompC

197. Nitric oxide transport via diffusion (extracellular to periplasm)
   Nitric oxide [extracellular space] <=> Nitric oxide [periplasm]
   Genes: phoE or ompF or ompN or ompC

198. Ornithine transport via diffusion (extracellular to periplasm)
   Ornithine [extracellular space] <=> Ornithine [periplasm]
   Genes: phoE or ompF or ompN or ompC

199. Orotate transport via diffusion (extracellular to periplasm)
   Orotate C5H3N2O4 [extracellular space] <=> Orotate C5H3N2O4 [periplasm]
   Genes: phoE or ompF or ompN or ompC

200. Phenethylacetaldehyde transport via diffusion (extracellular to periplasm)
   Phenylacetaldehyde [extracellular space] <=> Phenylacetaldehyde [periplasm]
   Genes: phoE or ompF or ompN or ompC

201. Superoxide anion transport via diffusion (extracellular to periplasm)
   Superoxide anion [extracellular space] <=> Superoxide anion [periplasm]
   Genes: phoE or ompF or ompN or ompC

202. Oxygen transport via diffusion (extracellular to periplasm)
   O2 [extracellular space] <=> O2 [periplasm]
   Genes: phoE or ompF or ompN or ompC

203. Octanoate transport via diffusion (extracellular to periplasm)
   Octanoate (n-C8:0) [extracellular space] <=> Octanoate (n-C8:0) [periplasm]
   Genes: phoE or ompF or ompN or ompC

204. Phenethylamine transport via diffusion (extracellular to periplasm)
   Phenethylamine [extracellular space] <=> Phenethylamine [periplasm]
   Genes: phoE or ompF or ompN or ompC

205. L-phenylalanine transport via diffusion (extracellular to periplasm)
   L-Phenylalanine [extracellular space] <=> L-Phenylalanine [periplasm]
   Genes: phoE or ompF or ompN or ompC

206. Phosphate transport via diffusion (extracellular to periplasm)
   Phosphate [extracellular space] <=> Phosphate [periplasm]
   Genes: phoE or ompF or ompN or ompC

207. Pantothenate transport via diffusion (extracellular to periplasm)
   (R)-Pantothenate [extracellular space] <=> (R)-Pantothenate [periplasm]
   Genes: phoE or ompF or ompN or ompC

208. Propanal transport via diffusion (extracellular to periplasm)
   Propanal [extracellular space] <=> Propanal [periplasm]
   Genes: phoE or ompF or ompN or ompC

209. Propionate transport via diffusion
   Propionate (n-C3:0) [extracellular space] <=> Propionate (n-C3:0) [periplasm]
   Genes: phoE or ompF or ompN or ompC

210. Pyridoxal transport via diffusion (extracellular)
   Pyridoxal [extracellular space] <=> Pyridoxal [periplasm]
   Genes: phoE or ompF or ompN or ompC

211. 3-phenylpropionate transport via diffusion (extracellular to periplasm)
   Phenylpropanoate [extracellular space] <=> Phenylpropanoate [periplasm]
   Genes: phoE or ompF or ompN or ompC

212. Phosphonate transport via diffusion (extracellular to periplasm)
   Phosphonate [extracellular space] <=> Phosphonate [periplasm]
   Genes: phoE or ompF or ompN or ompC

213. L-Prolinylglycine transport via diffusion (extracellular to periplasm)
   L-Prolinylglycine [extracellular space] <=> L-Prolinylglycine [periplasm]
   Genes: phoE or ompF or ompN or ompC

214. L-proline transport via diffusion (extracellular to periplasm)
   L-Proline [extracellular space] <=> L-Proline [periplasm]
   Genes: phoE or ompF or ompN or ompC

215. Psicoselysine transporter via diffusion (extracellular)
   Psicoselysine [extracellular space] <=> Psicoselysine [periplasm]
   Genes: phoE or ompF or ompN or ompC

216. D-sorbitol transport via diffusion (extracellular to periplasm)
   D-Sorbitol [extracellular space] <=> D-Sorbitol [periplasm]
   Genes: phoE or ompF or ompN or ompC

217. Phospho-L-serine transport via diffusion (extracellular to periplasm)
   O-Phospho-L-serine [extracellular space] <=> O-Phospho-L-serine [periplasm]
   Genes: phoE or ompF or ompN or ompC

218. Selenate transport via diffusion (extracellular to periplasm)
   Selenate [extracellular space] <=> Selenate [periplasm]
   Genes: phoE or ompF or ompN or ompC

219. Pyruvate transport via diffusion (extracellular to periplasm)
   Pyruvate [extracellular space] <=> Pyruvate [periplasm]
   Genes: phoE or ompF or ompN or ompC

220. L-serine transport via diffusion (extracellular to periplasm)
   L-Serine [extracellular space] <=> L-Serine [periplasm]
   Genes: phoE or ompF or ompN or ompC

221. Putrescine transport via diffusion (extracellular to periplasm)
   Putrescine [extracellular space] <=> Putrescine [periplasm]
   Genes: phoE or ompF or ompN or ompC

222. Quinate transport via diffusion (extracellular to periplasm)
   Quinate [extracellular space] <=> Quinate [periplasm]
   Genes: phoE or ompF or ompN or ompC

223. Shikimate transport via diffusion (extracellular to periplasm)
   Shikimate [extracellular space] <=> Shikimate [periplasm]
   Genes: phoE or ompF or ompN or ompC

224. Selenite transport via diffusion (extracellular to periplasm)
   Selenite [extracellular space] <=> Selenite [periplasm]
   Genes: phoE or ompF or ompN or ompC

225. SO2 transport via diffusion (extracellular to periplasm)
   Sulfur dioxide [extracellular space] <=> Sulfur dioxide [periplasm]
   Genes: phoE or ompF or ompN or ompC

226. Sulfite transport via diffusion (extracellular to periplasm)
   Sulfite [extracellular space] <=> Sulfite [periplasm]
   Genes: phoE or ompF or ompN or ompC

227. Sulfate transport via diffusion (extracellular to periplasm)
   Sulfate [extracellular space] <=> Sulfate [periplasm]
   Genes: phoE or ompF or ompN or ompC

228. Pyridoxamine transport via diffusion (extracellular)
   Pyridoxamine [extracellular space] <=> Pyridoxamine [periplasm]
   Genes: phoE or ompF or ompN or ompC

229. Pyridoxine transport via diffusion (extracellular)
   Pyridoxine [extracellular space] <=> Pyridoxine [periplasm]
   Genes: phoE or ompF or ompN or ompC

230. Spermidine transport via diffusion (extracellular to periplasm)
   Spermidine [extracellular space] <=> Spermidine [periplasm]
   Genes: phoE or ompF or ompN or ompC

231. Thiamine transport via diffusion (extracellular to periplasm)
   Thiamin [extracellular space] <=> Thiamin [periplasm]
   Genes: phoE or ompF or ompN or ompC

232. Phospho-L-threonine transport via diffusion (extracellular to periplasm)
   L-Threonine O-3-phosphate [extracellular space] <=> L-Threonine O-3-phosphate [periplasm]
   Genes: phoE or ompF or ompN or ompC

233. Succinate transport via diffusion (extracellular to periplasm)
   Succinate [extracellular space] <=> Succinate [periplasm]
   Genes: phoE or ompF or ompN or ompC

234. L-threonine transport via diffusion (extracellular to periplasm)
   L-Threonine [extracellular space] <=> L-Threonine [periplasm]
   Genes: phoE or ompF or ompN or ompC

235. Sucrose transport transport via diffusion (extracellular to periplasm)
   Sucrose C12H22O11 [extracellular space] <=> Sucrose C12H22O11 [periplasm]
   Genes: phoE or ompF or ompN or ompC

236. Thymine transport via diffusion (extracellular to periplasm)
   Thymine C5H6N2O2 [extracellular space] <=> Thymine C5H6N2O2 [periplasm]
   Genes: phoE or ompF or ompN or ompC

237. Ribose 5-phosphate transport via diffusion (extracellular to periplasm)
   Alpha-D-Ribose 5-phosphate [extracellular space] <=> Alpha-D-Ribose 5-phosphate [periplasm]
   Genes: phoE or ompF or ompN or ompC

238. Trimethylamine N-oxide transport via diffusion (extracellular to periplasm)
   Trimethylamine N-oxide [extracellular space] <=> Trimethylamine N-oxide [periplasm]
   Genes: phoE or ompF or ompN or ompC

239. Sulfoaceate transport via diffusion (extracellular to periplasm)
   Sulfoacetate [extracellular space] <=> Sulfoacetate [periplasm]
   Genes: phoE or ompF or ompN or ompC

240. D-tartrate transport via diffusion (extracellular to periplasm)
   D-tartrate [extracellular space] <=> D-tartrate [periplasm]
   Genes: phoE or ompF or ompN or ompC

241. Trimethylamine transport via diffusion (extracellular to periplasm)
   Trimethylamine [extracellular space] <=> Trimethylamine [periplasm]
   Genes: phoE or ompF or ompN or ompC

242. Tartrate transport via diffusion (extracellular to periplasm)
   L-tartrate [extracellular space] <=> L-tartrate [periplasm]
   Genes: phoE or ompF or ompN or ompC

243. Taurine transport via diffusion (extracellular to periplasm)
   Taurine C2H7NO3S [extracellular space] <=> Taurine C2H7NO3S [periplasm]
   Genes: phoE or ompF or ompN or ompC

244. Thiocyanate transport via diffusion (extracellular to periplasm)
   Thiocyanate [extracellular space] <=> Thiocyanate [periplasm]
   Genes: phoE or ompF or ompN or ompC

245. Trehalose transport via diffusion (extracellular to periplasm)
   Trehalose [extracellular space] <=> Trehalose [periplasm]
   Genes: phoE or ompF or ompN or ompC

246. Thymidine transport via diffusion (extracellular to periplasm)
   Thymidine C10H14N2O5 [extracellular space] <=> Thymidine C10H14N2O5 [periplasm]
   Genes: phoE or ompF or ompN or ompC

247. L-tryptophan transport via diffusion (extracellular to periplasm)
   L-Tryptophan [extracellular space] <=> L-Tryptophan [periplasm]
   Genes: phoE or ompF or ompN or ompC

248. Thiosulfate transport via diffusion (extracellular to periplasm)
   Thiosulfate [extracellular space] <=> Thiosulfate [periplasm]
   Genes: phoE or ompF or ompN or ompC

249. Tetracycline transport via diffusion (extracellular to periplasm)
   Tetracycline [extracellular space] <=> Tetracycline [periplasm]
   Genes: phoE or ompF or ompN or ompC

250. Tyramine transport via diffusion (extracellular to periplasm)
   Tyramine [extracellular space] <=> Tyramine [periplasm]
   Genes: phoE or ompF or ompN or ompC

251. Phopho-L-tyrosine transport via diffusion (extracellular to periplasm)
   Phosphotyrosine [extracellular space] <=> Phosphotyrosine [periplasm]
   Genes: phoE or ompF or ompN or ompC

252. L-tyrosine transport via diffusion (extracellular to periplasm)
   L-Tyrosine [extracellular space] <=> L-Tyrosine [periplasm]
   Genes: phoE or ompF or ompN or ompC

253. Tungstate transport via diffusion (extracellular to periplasm)
   Tungstate [extracellular space] <=> Tungstate [periplasm]
   Genes: phoE or ompF or ompN or ompC

254. UDP-N-acetyl-D-glucosamine transport via diffusion (extracellular to periplasm)
   UDP-N-acetyl-D-glucosamine [extracellular space] <=> UDP-N-acetyl-D-glucosamine [periplasm]
   Genes: phoE or ompF or ompN or ompC

255. L-valine transport via diffusion (extracellular to periplasm)
   L-Valine [extracellular space] <=> L-Valine [periplasm]
   Genes: phoE or ompF or ompN or ompC

256. UDP-N-acetyl-D-galactosamine transport via diffusion (extracellular to periplasm)
   UDP-N-acetyl-D-galactosamine [extracellular space] <=> UDP-N-acetyl-D-galactosamine [periplasm]
   Genes: phoE or ompF or ompN or ompC

257. UDPgalactose transport via diffusion (extracellular to periplasm)
   UDPgalactose [extracellular space] <=> UDPgalactose [periplasm]
   Genes: phoE or ompF or ompN or ompC

258. Xanthine transport via diffusion (extracellular to periplasm)
   Xanthine [extracellular space] <=> Xanthine [periplasm]
   Genes: phoE or ompF or ompN or ompC

259. XMP transport via diffusion (extracellular to periplasm)
   Xanthosine 5'-phosphate [extracellular space] <=> Xanthosine 5'-phosphate [periplasm]
   Genes: phoE or ompF or ompN or ompC

260. Xanthosine transport via diffusion (extracellular to periplasm)
   Xanthosine [extracellular space] <=> Xanthosine [periplasm]
   Genes: phoE or ompF or ompN or ompC

261. Ribose transport via diffusion (extracellular to periplasm)
   D-Ribose [extracellular space] <=> D-Ribose [periplasm]
   Genes: phoE or ompF or ompN or ompC

262. UDP-D-glucuronate transport via diffusion (extracellular to periplasm)
   UDP-D-glucuronate [extracellular space] <=> UDP-D-glucuronate [periplasm]
   Genes: phoE or ompF or ompN or ompC

263. L-xylulose transport via diffusion (extracellular to periplasm)
   L-Xylulose [extracellular space] <=> L-Xylulose [periplasm]
   Genes: phoE or ompF or ompN or ompC

264. UDPglucose transport via diffusion (extracellular to periplasm)
   UDPglucose [extracellular space] <=> UDPglucose [periplasm]
   Genes: phoE or ompF or ompN or ompC

265. D-xylose transport via diffusion (extracellular to periplasm)
   D-Xylose [extracellular space] <=> D-Xylose [periplasm]
   Genes: phoE or ompF or ompN or ompC

266. Zinc (Zn+2) transport via diffusion (extracellular to periplasm)
   Zinc [extracellular space] <=> Zinc [periplasm]
   Genes: phoE or ompF or ompN or ompC

267. L-rhamnose transport via diffusion (extracellular to periplasm)
   L-Rhamnose [extracellular space] <=> L-Rhamnose [periplasm]
   Genes: phoE or ompF or ompN or ompC

268. UMP transport via diffusion (extracellular to periplasm)
   UMP C9H11N2O9P [extracellular space] <=> UMP C9H11N2O9P [periplasm]
   Genes: phoE or ompF or ompN or ompC

269. Uracil transport via diffusion (extracellular to periplasm)
   Uracil [extracellular space] <=> Uracil [periplasm]
   Genes: phoE or ompF or ompN or ompC

270. Urea transport via diffusion (extracellular to periplasm)
   Urea CH4N2O [extracellular space] <=> Urea CH4N2O [periplasm]
   Genes: phoE or ompF or ompN or ompC